TBE6-bin-01 (celawson87/reverseEcology): Glycerolipid metabolism
Organism: an organism or community that the file does not name
3 reactions and 7 genes.
The model file names no subsystems; reactions are grouped by the subsystem or pathway that their identifiers have in BiGG, VMH, KEGG or MetaCyc, so a group may be only a fragment of its pathway.

1. Glycerol:NAD+ oxidoreductase (rxn00763_c), EC 1.1.1.-, 1.1.1.1, 1.1.1.21
   NAD + Glycerol <-> NADH + H+ + D-Glyceraldehyde  (cytosol)
   Genes: TBE6-bin-01_CDS_2433 or TBE6-bin-01_CDS_1333

2. D-Glyceraldehyde:NAD+ oxidoreductase (rxn01286_c), EC 1.2.1.3
   H2O + NAD + D-Glyceraldehyde -> NADH + 2 H+ + Glycerate  (cytosol)
   Genes: TBE6-bin-01_CDS_1953 or TBE6-bin-01_CDS_1829 or TBE6-bin-01_CDS_1952 or TBE6-bin-01_CDS_1401

3. ATP:glycerone phosphotransferase (rxn00744_c), EC 2.7.1.29
   ATP + Glycerone <-> ADP + H+ + Glycerone-phosphate  (cytosol)
   Genes: TBE6-bin-01_CDS_29

Genes: TBE6-bin-01_CDS_2433, TBE6-bin-01_CDS_1333, TBE6-bin-01_CDS_29, TBE6-bin-01_CDS_1953, TBE6-bin-01_CDS_1829, TBE6-bin-01_CDS_1952, TBE6-bin-01_CDS_1401